Microbial metabolism in diverse environments - Arachidicoccus terrestris (part 2 of 2)
KEGG pathway atee01120
Organism: Arachidicoccus terrestris (Prokaryotes > Bacteria > Bacteroidota > Arachidicoccus)
Projected from a reference pathway through KEGG orthologs, so not all of it need apply to this organism.

[Further reactions]
- L-Glutamate <=> 2-Oxoglutarate. L-Glutamate + NAD+ + H2O <=> 2-Oxoglutarate + Ammonia + NADH + H+ (R00243, EC 1.4.1.3). Catalysed by glutamate dehydrogenase (NAD(P)+): K9M52_14975.
- 2-Oxoglutarate <=> Succinyl-CoA. 2-Oxoglutarate + CoA + NAD+ <=> Succinyl-CoA + CO2 + NADH + H+ (R08549, EC 1.2.1.105). Catalysed by 2-oxoglutarate dehydrogenase E1 component: K9M52_12795; dihydrolipoyl dehydrogenase: lpdA; 2-oxoglutarate dehydrogenase E2 component (dihydrolipoamide succinyltransferase): odhB (K9M52_12790), K9M52_13350.
- L-Glutamate <=> L-Glutamyl-tRNA(Glu). tRNA(Glu) + L-Glutamate + ATP <=> L-Glutamyl-tRNA(Glu) + Diphosphate + AMP (R05578, EC 6.1.1.17). Catalysed by glutamyl-tRNA synthetase: gltX (K9M52_11160).
- L-Glutamyl-tRNA(Glu) <=> (S)-4-Amino-5-oxopentanoate. L-Glutamyl-tRNA(Glu) + NADPH + H+ <=> (S)-4-Amino-5-oxopentanoate + tRNA(Glu) + NADP+ (R04109, EC 1.2.1.70). Catalysed by glutamyl-tRNA reductase: hemA (K9M52_09520).
- (S)-4-Amino-5-oxopentanoate <=> 5-Aminolevulinate. 5-Aminolevulinate <=> (S)-4-Amino-5-oxopentanoate (R02272, EC 5.4.3.8). Catalysed by glutamate-1-semialdehyde 2,1-aminomutase: hemL (K9M52_09380).
- 5-Aminolevulinate <=> Porphobilinogen. 2 5-Aminolevulinate <=> Porphobilinogen + 2 H2O (R00036, EC 4.2.1.24). Catalysed by porphobilinogen synthase: hemB (K9M52_09495).
- Porphobilinogen <=> Hydroxymethylbilane. 4 Porphobilinogen + H2O <=> Hydroxymethylbilane + 4 Ammonia (R00084, EC 2.5.1.61). Catalysed by hydroxymethylbilane synthase: hemC (K9M52_09515).
- Hydroxymethylbilane <=> Uroporphyrinogen III. Hydroxymethylbilane <=> Uroporphyrinogen III + H2O (R03165, EC 4.2.1.75). Catalysed by uroporphyrinogen-III synthase: K9M52_06075, K9M52_09510.
- Uroporphyrinogen III <=> Precorrin 2. 2 S-Adenosyl-L-methionine + Uroporphyrinogen III <=> 2 S-Adenosyl-L-homocysteine + Precorrin 2 (R03194, EC 2.1.1.107). Catalysed by uroporphyrin-III C-methyltransferase: cobA (K9M52_12365), cobA (K9M52_14880).
- 3-Phospho-D-glycerate <=> 3-Phosphonooxypyruvate. 3-Phospho-D-glycerate + NAD+ <=> 3-Phosphonooxypyruvate + NADH + H+ (R01513, EC 1.1.1.95). Catalysed by D-3-phosphoglycerate dehydrogenase / 2-oxoglutarate reductase: K9M52_00320, K9M52_09075, serA (K9M52_13450), K9M52_14445.
- Glycerone phosphate <=> Methylglyoxal. Glycerone phosphate <=> Methylglyoxal + Orthophosphate (R01016, EC 4.2.3.3). Catalysed by methylglyoxal synthase: K9M52_01790, K9M52_08945.
- D-Ribose 5-phosphate <=> 5-Phospho-alpha-D-ribose 1-diphosphate. ATP + D-Ribose 5-phosphate <=> AMP + 5-Phospho-alpha-D-ribose 1-diphosphate (R01049, EC 2.7.6.1). Catalysed by ribose-phosphate pyrophosphokinase: K9M52_05690.
- Hydrogen sulfide + O-Acetyl-L-serine <=> Acetate + L-Cysteine. O-Acetyl-L-serine + Hydrogen sulfide <=> L-Cysteine + Acetate (R00897, EC 2.5.1.47). Catalysed by cysteine synthase: K9M52_12310.
- L-Serine <=> 5,10-Methylenetetrahydromethanopterin. L-Serine + 5,6,7,8-Tetrahydromethanopterin <=> 5,10-Methylenetetrahydromethanopterin + Glycine + H2O (R09099, EC 2.1.2.1). Catalysed by glycine hydroxymethyltransferase: K9M52_12480.
- 2-Phospho-D-glycerate <=> 3-Phospho-D-glycerate (R01518, EC 5.4.2.12). Catalysed by 2,3-bisphosphoglycerate-independent phosphoglycerate mutase: gpmI (K9M52_04660).
- alpha-D-Glucose 6-phosphate <=> beta-D-Fructose 6-phosphate (R02740, EC 5.3.1.9). Catalysed by glucose-6-phosphate isomerase: pgi.
- Homogentisate <=> 4-Maleylacetoacetate. Homogentisate + Oxygen <=> 4-Maleylacetoacetate (R02519, EC 1.13.11.5). Catalysed by homogentisate 1,2-dioxygenase: K9M52_05120.
- 4-Hydroxybenzoate <=> Phenol. 4-Hydroxybenzoate <=> Phenol + CO2 (R01238, EC 4.1.1.61). Catalysed by flavin prenyltransferase: K9M52_05950.
- 2,3-Dihydroxytoluene <=> 2-Hydroxy-6-keto-2,4-heptadienoate. 2,3-Dihydroxytoluene + Oxygen <=> 2-Hydroxy-6-keto-2,4-heptadienoate (R04089, EC 1.13.11.2). Catalysed by catechol 2,3-dioxygenase: K9M52_02120.
- D-Gluconic acid <=> 6-Phospho-D-gluconate. ATP + D-Gluconic acid <=> ADP + 6-Phospho-D-gluconate (R01737, EC 2.7.1.12). Catalysed by gluconokinase: K9M52_04520.
- 2-Dehydro-3-deoxy-D-gluconate <=> (4S)-4,6-Dihydroxy-2,5-dioxohexanoate. 2-Dehydro-3-deoxy-D-gluconate + NAD+ <=> (4S)-4,6-Dihydroxy-2,5-dioxohexanoate + NADH + H+ (R01542, EC 1.1.1.127). Catalysed by 2-dehydro-3-deoxy-D-gluconate 5-dehydrogenase: kduD (K9M52_02270).
- L-Aspartate 4-semialdehyde <=> (2S,4S)-4-Hydroxy-2,3,4,5-tetrahydrodipicolinate. L-Aspartate 4-semialdehyde + Pyruvate <=> (2S,4S)-4-Hydroxy-2,3,4,5-tetrahydrodipicolinate + H2O (R10147, EC 4.3.3.7). Catalysed by 4-hydroxy-tetrahydrodipicolinate synthase: K9M52_13815, dapA (K9M52_17595).
- 3-Hydroxypimeloyl-CoA <=> 3-Oxopimeloyl-CoA. 3-Hydroxypimeloyl-CoA + NAD+ <=> 3-Oxopimeloyl-CoA + NADH + H+ (R05305, EC 1.1.1.35). Catalysed by 3-hydroxyacyl-CoA dehydrogenase / enoyl-CoA hydratase / 3-hydroxybutyryl-CoA epimerase: K9M52_06435.
- Ammonia <=> L-Glutamine. ATP + L-Glutamate + Ammonia <=> ADP + Orthophosphate + L-Glutamine (R00253, EC 6.3.1.2). Catalysed by glutamine synthetase: K9M52_09065.
- 3'-Phosphoadenylyl sulfate <=> Adenylyl sulfate. 3'-Phosphoadenylyl sulfate + H2O <=> Adenylyl sulfate + Orthophosphate (R00508, EC 3.1.3.7). Catalysed by 3'(2'), 5'-bisphosphate nucleotidase: K9M52_06935; bifunctional oligoribonuclease and PAP phosphatase NrnA: K9M52_17320.
- O-Succinyl-L-homoserine + Hydrogen sulfide <=> L-Homocysteine + Succinate (R01288, EC 2.5.1.-). Catalysed by O-succinylhomoserine sulfhydrylase: K9M52_16280.
- UDP-glucose <=> UDP-glucuronate. UDP-glucose + H2O + 2 NAD+ <=> UDP-glucuronate + 2 NADH + 2 H+ (R00286, EC 1.1.1.22). Catalysed by UDPglucose 6-dehydrogenase: K9M52_15075.
- Ethanol <=> Acetaldehyde. Ethanol + NADP+ <=> Acetaldehyde + NADPH + H+ (R00746, EC 1.1.1.2). Catalysed by alcohol dehydrogenase (NADP+): K9M52_14525, K9M52_16810.
- D-Fructose 1-phosphate <=> Glycerone phosphate. D-Fructose 1-phosphate <=> Glycerone phosphate + D-Glyceraldehyde (R02568, EC 4.1.2.13). Catalysed by fructose-bisphosphate aldolase, class II: fbaA.
- D-Glucose 1-phosphate <=> alpha-D-Glucose. D-Glucose 1-phosphate + H2O <=> alpha-D-Glucose + Orthophosphate (R00947, EC 3.1.3.10). Catalysed by glucose-1-phosphatase: K9M52_08400.
- alpha-D-Glucose <=> beta-D-Glucose (R01602, EC 5.1.3.3). Catalysed by aldose 1-epimerase: K9M52_06315, K9M52_07730, K9M52_09215, K9M52_09700.
- beta-D-Glucose <=> D-Glucono-1,5-lactone. beta-D-Glucose + NAD+ <=> D-Glucono-1,5-lactone + NADH + H+ (R01520, EC 1.1.1.47). Catalysed by glucose 1-dehydrogenase: K9M52_15780.
- D-Glucono-1,5-lactone <=> D-Gluconic acid. D-Glucono-1,5-lactone + H2O <=> D-Gluconic acid (R01519, EC 3.1.1.17). Catalysed by gluconolactonase: K9M52_09230.
- beta-D-Glucose <=> D-Glucono-1,5-lactone. beta-D-Glucose + NADP+ <=> D-Glucono-1,5-lactone + NADPH + H+ (R01521, EC 1.1.1.47). Catalysed by glucose 1-dehydrogenase: K9M52_15780.
- beta-D-Glucose <=> beta-D-Glucose 6-phosphate. ATP + beta-D-Glucose <=> ADP + beta-D-Glucose 6-phosphate (R01600, EC 2.7.1.2). Catalysed by glucokinase: K9M52_09165, K9M52_14140, K9M52_18300.
- alpha-D-Glucose <=> alpha-D-Glucose 6-phosphate. ATP + alpha-D-Glucose <=> ADP + alpha-D-Glucose 6-phosphate (R01786, EC 2.7.1.2). Catalysed by glucokinase: K9M52_09165, K9M52_14140, K9M52_18300.
- D-Glucose 1-phosphate <=> alpha-D-Glucose 6-phosphate (R00959, EC 5.4.2.2). Catalysed by phosphoglucomutase: K9M52_14105.
- D-Glucuronate <=> D-Fructuronate (R01482, EC 5.3.1.12). Catalysed by glucuronate isomerase: uxaC.
- Pyridoxamine <=> Pyridoxal. Pyridoxamine + H2O + Oxygen <=> Pyridoxal + Ammonia + Hydrogen peroxide (R01710, EC 1.4.3.5). Catalysed by pyridoxamine 5'-phosphate oxidase: pdxH (K9M52_03345).
- Pyridoxine <=> Pyridoxal. Pyridoxine + Oxygen <=> Pyridoxal + Hydrogen peroxide (R01711, EC 1.4.3.5). Catalysed by pyridoxamine 5'-phosphate oxidase: pdxH.
- L-Homoserine <=> O-Phospho-L-homoserine. ATP + L-Homoserine <=> ADP + O-Phospho-L-homoserine (R01771, EC 2.7.1.39). Catalysed by homoserine kinase: K9M52_05985.
- O-Phospho-L-homoserine <=> L-Threonine. O-Phospho-L-homoserine + H2O <=> L-Threonine + Orthophosphate (R01466, EC 4.2.3.1). Catalysed by threonine synthase: thrC (K9M52_05990).
- L-Homoserine <=> L-Aspartate 4-semialdehyde. L-Homoserine + NAD+ <=> L-Aspartate 4-semialdehyde + NADH + H+ (R01773, EC 1.1.1.3). Catalysed by homoserine dehydrogenase: K9M52_06610; bifunctional aspartokinase / homoserine dehydrogenase 1: thrA.
- L-Homoserine <=> L-Aspartate 4-semialdehyde. L-Homoserine + NADP+ <=> L-Aspartate 4-semialdehyde + NADPH + H+ (R01775, EC 1.1.1.3). Catalysed by homoserine dehydrogenase: K9M52_06610; bifunctional aspartokinase / homoserine dehydrogenase 1: thrA.
- L-Homoserine <=> O-Succinyl-L-homoserine. Succinyl-CoA + L-Homoserine <=> CoA + O-Succinyl-L-homoserine (R01777, EC 2.3.1.46). Catalysed by homoserine O-acetyltransferase/O-succinyltransferase: metX (K9M52_06605).
- Pectin <=> Pectate. Pectin + n H2O <=> n Methanol + Pectate (R02362, EC 3.1.1.11). Catalysed by pectinesterase: K9M52_13860, K9M52_13900.
- 4-(4-Deoxy-alpha-D-gluc-4-enuronosyl)-D-galacturonate <=> 5-Dehydro-4-deoxy-D-glucuronate. 4-(4-Deoxy-alpha-D-gluc-4-enuronosyl)-D-galacturonate <=> 2 5-Dehydro-4-deoxy-D-glucuronate (R04382, EC 4.2.2.6). Catalysed by oligogalacturonide lyase: K9M52_06470.
- L-Rhamnose <=> L-Rhamnulose (R02437, EC 5.3.1.14). Catalysed by L-rhamnose isomerase / sugar isomerase: K9M52_09845.
- epsilon-Caprolactone <=> 6-Hydroxyhexanoic acid. epsilon-Caprolactone + H2O <=> 6-Hydroxyhexanoic acid (R03751, EC 3.1.1.17). Catalysed by gluconolactonase: K9M52_09230.
- LL-2,6-Diaminoheptanedioate <=> meso-2,6-Diaminoheptanedioate (R02735, EC 5.1.1.7). Catalysed by diaminopimelate epimerase: dapF (K9M52_02195).
- meso-2,6-Diaminoheptanedioate <=> L-Lysine. meso-2,6-Diaminoheptanedioate <=> L-Lysine + CO2 (R00451, EC 4.1.1.20). Catalysed by diaminopimelate decarboxylase: lysA (K9M52_00945).
- L-Fucose <=> L-Fuculose (R03163, EC 5.3.1.25, 5.3.1.3). Catalysed by L-fucose/D-arabinose isomerase: K9M52_00190.
- 3-Hydroxy-3-(4-methylpent-3-en-1-yl)glutaryl-CoA <=> 7-Methyl-3-oxo-6-octenoyl-CoA. 3-Hydroxy-3-(4-methylpent-3-en-1-yl)glutaryl-CoA <=> 7-Methyl-3-oxo-6-octenoyl-CoA + Acetate (R08090, EC 4.1.3.4). Catalysed by hydroxymethylglutaryl-CoA lyase: K9M52_15480.
- (2E)-5-Methylhexa-2,4-dienoyl-CoA <=> 3-Hydroxy-5-methylhex-4-enoyl-CoA. (2E)-5-Methylhexa-2,4-dienoyl-CoA + H2O <=> 3-Hydroxy-5-methylhex-4-enoyl-CoA (R08093, EC 4.2.1.17). Catalysed by 3-hydroxyacyl-CoA dehydrogenase / enoyl-CoA hydratase / 3-hydroxybutyryl-CoA epimerase: K9M52_06435.
- 3-Hydroxy-5-methylhex-4-enoyl-CoA <=> 5-Methyl-3-oxo-4-hexenoyl-CoA. 3-Hydroxy-5-methylhex-4-enoyl-CoA + NAD+ <=> 5-Methyl-3-oxo-4-hexenoyl-CoA + NADH + H+ (R08094, EC 1.1.1.35). Catalysed by 3-hydroxyacyl-CoA dehydrogenase / enoyl-CoA hydratase / 3-hydroxybutyryl-CoA epimerase: K9M52_06435.
- O-Phospho-L-serine <=> 3-Phosphonooxypyruvate. O-Phospho-L-serine + 2-Oxoglutarate <=> 3-Phosphonooxypyruvate + L-Glutamate (R04173, EC 2.6.1.52). Catalysed by phosphoserine aminotransferase: serC (K9M52_07320).
- 2,3,4,5-Tetrahydrodipicolinate <=> (2S,4S)-4-Hydroxy-2,3,4,5-tetrahydrodipicolinate. 2,3,4,5-Tetrahydrodipicolinate + NAD+ + H2O <=> (2S,4S)-4-Hydroxy-2,3,4,5-tetrahydrodipicolinate + NADH + H+ (R04198, EC 1.17.1.8). Catalysed by 4-hydroxy-tetrahydrodipicolinate reductase: dapB (K9M52_16400).
- 2,3,4,5-Tetrahydrodipicolinate <=> (2S,4S)-4-Hydroxy-2,3,4,5-tetrahydrodipicolinate. 2,3,4,5-Tetrahydrodipicolinate + NADP+ + H2O <=> (2S,4S)-4-Hydroxy-2,3,4,5-tetrahydrodipicolinate + NADPH + H+ (R04199, EC 1.17.1.8). Catalysed by 4-hydroxy-tetrahydrodipicolinate reductase: dapB.
- Protoanemonin <=> cis-Acetylacrylate. Protoanemonin + H2O <=> cis-Acetylacrylate (R05510, EC 3.1.1.45). Catalysed by carboxymethylenebutenolidase: K9M52_15385.
- 2,3,4,5-Tetrahydrodipicolinate <=> N-Succinyl-2-L-amino-6-oxoheptanedioate. Succinyl-CoA + 2,3,4,5-Tetrahydrodipicolinate + H2O <=> CoA + N-Succinyl-2-L-amino-6-oxoheptanedioate (R04365, EC 2.3.1.117). Catalysed by 2,3,4,5-tetrahydropyridine-2,6-dicarboxylate N-succinyltransferase: K9M52_13495.
- N-Succinyl-LL-2,6-diaminoheptanedioate <=> N-Succinyl-2-L-amino-6-oxoheptanedioate. N-Succinyl-LL-2,6-diaminoheptanedioate + 2-Oxoglutarate <=> N-Succinyl-2-L-amino-6-oxoheptanedioate + L-Glutamate (R04475, EC 2.6.1.17). Catalysed by acetylornithine/N-succinyldiaminopimelate aminotransferase: K9M52_04560.
- cis-4-Carboxymethylenebut-2-en-4-olide <=> 2-Maleylacetate. cis-4-Carboxymethylenebut-2-en-4-olide + H2O <=> 2-Maleylacetate (R03893, EC 3.1.1.45). Catalysed by carboxymethylenebutenolidase: K9M52_15385.
- 3-Sulfocatechol <=> 2-Hydroxymuconate. 3-Sulfocatechol + Oxygen + H2O <=> 2-Hydroxymuconate + Sulfite (R07795, EC 1.13.11.2). Catalysed by catechol 2,3-dioxygenase: K9M52_02120.
- 1,2-Dichloroethane <=> 2-Chloroethanol. 1,2-Dichloroethane + H2O <=> 2-Chloroethanol + Hydrochloric acid (R05284, EC 3.8.1.5). Catalysed by haloalkane dehalogenase: K9M52_16675.
- trans-1,3-Dichloropropene <=> trans-3-Chloro-2-propene-1-ol. trans-1,3-Dichloropropene + H2O <=> trans-3-Chloro-2-propene-1-ol + Hydrochloric acid (R05367, EC 3.8.1.5). Catalysed by haloalkane dehalogenase: K9M52_16675.
- cis-1,3-Dichloropropene <=> cis-3-Chloro-2-propene-1-ol. cis-1,3-Dichloropropene + H2O <=> cis-3-Chloro-2-propene-1-ol + Hydrochloric acid (R05368, EC 3.8.1.5). Catalysed by haloalkane dehalogenase: K9M52_16675.
- 1,3,4,6-Tetrachloro-1,4-cyclohexadiene <=> 2,4,5-Trichloro-2,5-cyclohexadiene-1-ol. 1,3,4,6-Tetrachloro-1,4-cyclohexadiene + H2O <=> 2,4,5-Trichloro-2,5-cyclohexadiene-1-ol + Hydrochloric acid (R05369, EC 3.8.1.5). Catalysed by haloalkane dehalogenase: K9M52_16675.
- 2,4,5-Trichloro-2,5-cyclohexadiene-1-ol <=> 2,5-Dichloro-2,5-cyclohexadiene-1,4-diol. 2,4,5-Trichloro-2,5-cyclohexadiene-1-ol + H2O <=> 2,5-Dichloro-2,5-cyclohexadiene-1,4-diol + Hydrochloric acid (R05370, EC 3.8.1.5). Catalysed by haloalkane dehalogenase: K9M52_16675.
- 3-Vinylcatechol <=> 2-Hydroxy-6-oxoocta-2,4,7-trienoate. 3-Vinylcatechol + Oxygen <=> 2-Hydroxy-6-oxoocta-2,4,7-trienoate (R05404, EC 1.13.11.2). Catalysed by catechol 2,3-dioxygenase: K9M52_02120.
- 4-Chlorocatechol <=> 5-Chloro-2-hydroxymuconic semialdehyde. 4-Chlorocatechol + Oxygen <=> 5-Chloro-2-hydroxymuconic semialdehyde (R05406, EC 1.13.11.2). Catalysed by catechol 2,3-dioxygenase: K9M52_02120.
- cis-2-Chloro-4-carboxymethylenebut-2-en-1,4-olide <=> 2-Chloromaleylacetate. cis-2-Chloro-4-carboxymethylenebut-2-en-1,4-olide + H2O <=> 2-Chloromaleylacetate (R05511, EC 3.1.1.45). Catalysed by carboxymethylenebutenolidase: K9M52_15385.
- trans-4-Carboxymethylenebut-2-en-4-olide <=> 2-Maleylacetate. trans-4-Carboxymethylenebut-2-en-4-olide + H2O <=> 2-Maleylacetate (R06838, EC 3.1.1.45). Catalysed by carboxymethylenebutenolidase: K9M52_15385.
- D-Mannonate <=> 2-Dehydro-3-deoxy-D-gluconate. D-Mannonate <=> 2-Dehydro-3-deoxy-D-gluconate + H2O (R05606, EC 4.2.1.8). Catalysed by mannonate dehydratase: uxuA (K9M52_01975).
- N-Cyclohexylformamide <=> Cyclohexyl isocyanide. N-Cyclohexylformamide <=> Cyclohexyl isocyanide + H2O (R05771, EC 4.2.1.103). Catalysed by cyclohexyl-isocyanide hydratase: K9M52_02820.
- 2,5-Dichloro-carboxymethylenebut-2-en-4-olide <=> 2,5-Dichloro-4-oxohex-2-enedioate. 2,5-Dichloro-carboxymethylenebut-2-en-4-olide + H2O <=> 2,5-Dichloro-4-oxohex-2-enedioate (R06835, EC 3.1.1.45). Catalysed by carboxymethylenebutenolidase: K9M52_15385.
- beta-1,2,3,4,5,6-Hexachlorocyclohexane <=> beta-2,3,4,5,6-Pentachlorocyclohexanol. beta-1,2,3,4,5,6-Hexachlorocyclohexane + H2O <=> beta-2,3,4,5,6-Pentachlorocyclohexanol + Hydrochloric acid (R07669, EC 3.8.1.5). Catalysed by haloalkane dehalogenase: K9M52_16675.
- beta-2,3,4,5,6-Pentachlorocyclohexanol <=> beta-2,3,5,6-Tetrachloro-1,4-cyclohexanediol. beta-2,3,4,5,6-Pentachlorocyclohexanol + H2O <=> beta-2,3,5,6-Tetrachloro-1,4-cyclohexanediol + Hydrochloric acid (R07670, EC 3.8.1.5). Catalysed by haloalkane dehalogenase: K9M52_16675.
- Trinitrotoluene <=> 4-Hydroxylamino-2,6-dinitrotoluene. Trinitrotoluene + 2 NADPH + 2 H+ <=> 4-Hydroxylamino-2,6-dinitrotoluene + 2 NADP+ + H2O (R08014, EC 1.-.-.-). Catalysed by N-ethylmaleimide reductase: K9M52_05240.
- Trinitrotoluene <=> 4-Hydroxylamino-2,6-dinitrotoluene. Trinitrotoluene + 2 NADH + 2 H+ <=> 4-Hydroxylamino-2,6-dinitrotoluene + 2 NAD+ + H2O (R08017, EC 1.-.-.-). Catalysed by N-ethylmaleimide reductase: K9M52_05240.
- Trinitrotoluene <=> 2-Hydroxylamino-4,6-dinitrotoluene. Trinitrotoluene + 2 NADH + 2 H+ <=> 2-Hydroxylamino-4,6-dinitrotoluene + 2 NAD+ + H2O (R08042, EC 1.-.-.-). Catalysed by N-ethylmaleimide reductase: K9M52_05240.
- 5-Fluoromuconolactone <=> 2-Maleylacetate. 5-Fluoromuconolactone + H2O <=> 2-Maleylacetate + Hydrofluoric acid (R08120, EC 3.1.1.45). Catalysed by carboxymethylenebutenolidase: K9M52_15385.
- 4-Fluoromuconolactone <=> 2-Maleylacetate. 4-Fluoromuconolactone + H2O <=> 2-Maleylacetate + Hydrofluoric acid (R08121, EC 3.1.1.45). Catalysed by carboxymethylenebutenolidase: K9M52_15385.
- L-Fucose <=> L-Fucono-1,5-lactone. L-Fucose + NAD+ <=> L-Fucono-1,5-lactone + NADH + H+ (R08926, EC 1.1.1.122). Catalysed by D-threo-aldose 1-dehydrogenase: K9M52_18410.
- L-Fucono-1,5-lactone <=> L-Fuconate. L-Fucono-1,5-lactone + H2O <=> L-Fuconate (R10689, EC 3.1.1.120). Catalysed by L-fucono-1,5-lactonase: K9M52_13770.
- 2,3,5-Trichlorodienelactone <=> 2,3,5-Trichloromaleylacetate. 2,3,5-Trichlorodienelactone + H2O <=> 2,3,5-Trichloromaleylacetate (R09136, EC 3.1.1.45). Catalysed by carboxymethylenebutenolidase: K9M52_15385.
- 3-Chloro-2-methyldienelactone <=> 3-Chloro-2-methylmaleylacetate. 3-Chloro-2-methyldienelactone + H2O <=> 3-Chloro-2-methylmaleylacetate (R09220, EC 3.1.1.45). Catalysed by carboxymethylenebutenolidase: K9M52_15385.
- 2-Chloro-5-methyl-cis-dienelactone <=> 2-Chloro-5-methylmaleylacetate. 2-Chloro-5-methyl-cis-dienelactone + H2O <=> 2-Chloro-5-methylmaleylacetate (R09222, EC 3.1.1.45). Catalysed by carboxymethylenebutenolidase: K9M52_15385.
- beta-L-Fucopyranose <=> L-Fucono-1,5-lactone. beta-L-Fucopyranose + NADP+ <=> L-Fucono-1,5-lactone + NADPH + H+ (R13105, EC 1.1.1.435). Catalysed by L-fucose dehydrogenase: K9M52_13775.

[Other genes on the map]
- kduI (K9M52_02265): 5-dehydro-4-deoxy-D-glucuronate isomerase [K01815; EC 5.3.1.17]
- K9M52_05030: 2Fe-2S iron-sulfur cluster binding domain-containing protein [K04755]
- K9M52_05645: 2Fe-2S iron-sulfur cluster binding domain-containing protein [K04755]
- K9M52_10655: cupin domain-containing protein [K26933; EC 4.2.99.25]
- K9M52_13755: L-rhamnose mutarotase [K29028; EC 5.1.3.29]

[Modules complete in this genome]
- Pentose phosphate pathway (Pentose phosphate cycle) (M00004)
- Pentose phosphate pathway, oxidative phase, glucose-6P => ribulose-5P (M00006)
- Pentose phosphate pathway, non-oxidative phase, fructose-6P => ribose-5P (M00007)
- Galacturonate degradation, bacteria, galacturonate => pyruvate + glyceraldehyde-3P (M00631)
- Methylcitrate cycle (M00982)
